Pentose phosphate pathway - Brucella abortus bv. 6 870
KEGG pathway babr00030
Organism: Brucella abortus bv. 6 870 (Prokaryotes > Bacteria > Alphaproteobacteria > Brucella)
Projected from a reference pathway through KEGG orthologs, so not all of it need apply to this organism.
Class: Metabolism > Carbohydrate metabolism

Pentose phosphate pathway (Pentose phosphate cycle) (module M00004, complete in this genome):
Step 1: beta-D-Glucose 6-phosphate => D-Glucono-1,5-lactone 6-phosphate. beta-D-Glucose 6-phosphate + NADP+ <=> D-Glucono-1,5-lactone 6-phosphate + NADPH + H+ (R02736, EC 1.1.1.363, 1.1.1.49). Catalysed by glucose-6-phosphate 1-dehydrogenase: zwf (DO74_2862). Alternatively: beta-D-Glucose 6-phosphate + NAD+ <=> D-Glucono-1,5-lactone 6-phosphate + NADH + H+ (R10907, EC 1.1.1.363). Catalysed by glucose-6-phosphate 1-dehydrogenase: zwf.
Step 2: D-Glucono-1,5-lactone 6-phosphate => 6-Phospho-D-gluconate. D-Glucono-1,5-lactone 6-phosphate + H2O <=> 6-Phospho-D-gluconate (R02035, EC 3.1.1.31). Catalysed by 6-phosphogluconolactonase: pgl (DO74_2861).
Step 3: 6-Phospho-D-gluconate => D-Ribulose 5-phosphate. 6-Phospho-D-gluconate + NADP+ <=> D-Ribulose 5-phosphate + CO2 + NADPH + H+ (R01528, EC 1.1.1.44). Catalysed by 6-phosphogluconate dehydrogenase: gnd (DO74_2339). Alternatively: 6-Phospho-D-gluconate + NAD+ <=> D-Ribulose 5-phosphate + CO2 + NADH + H+ (R10221, EC 1.1.1.343). Catalysed by 6-phosphogluconate dehydrogenase: gnd.
Step 4: D-Ribulose 5-phosphate <=> D-Xylulose 5-phosphate (R01529, EC 5.1.3.1). Catalysed by ribulose-phosphate 3-epimerase: rpe (DO74_1027).
Step 5: From the product of step 3: D-Ribulose 5-phosphate <=> D-Ribose 5-phosphate. D-Ribose 5-phosphate <=> D-Ribulose 5-phosphate (R01056, EC 5.3.1.6). Catalysed by ribose 5-phosphate isomerase A: rpiA (DO74_875).
Step 6: D-Ribose 5-phosphate + D-Xylulose 5-phosphate <=> Sedoheptulose 7-phosphate + D-Glyceraldehyde 3-phosphate. Sedoheptulose 7-phosphate + D-Glyceraldehyde 3-phosphate <=> D-Ribose 5-phosphate + D-Xylulose 5-phosphate (R01641, EC 2.2.1.1). Catalysed by transketolase: tkt (DO74_200).
Step 7: Sedoheptulose 7-phosphate + D-Glyceraldehyde 3-phosphate <=> D-Erythrose 4-phosphate + D-Fructose 6-phosphate (R08575, EC 2.2.1.2). Catalysed by transaldolase: fsa (DO74_134).
Step 8: D-Erythrose 4-phosphate + D-Xylulose 5-phosphate <=> D-Fructose 6-phosphate + D-Glyceraldehyde 3-phosphate. D-Fructose 6-phosphate + D-Glyceraldehyde 3-phosphate <=> D-Erythrose 4-phosphate + D-Xylulose 5-phosphate (R01067, EC 2.2.1.1). Catalysed by transketolase: tkt.
Step 9: D-Fructose 6-phosphate <=> alpha-D-Glucose 6-phosphate. alpha-D-Glucose 6-phosphate <=> D-Fructose 6-phosphate (R13199, EC 5.3.1.9). Catalysed by glucose-6-phosphate isomerase: DO74_1551.
Step 10: alpha-D-Glucose 6-phosphate <=> beta-D-Glucose 6-phosphate (R02739, EC 5.3.1.9). Catalysed by glucose-6-phosphate isomerase: DO74_1551.

Entner-Doudoroff pathway, glucose-6P => glyceraldehyde-3P + pyruvate (module M00008, complete in this genome):
Step 1: beta-D-Glucose 6-phosphate => D-Glucono-1,5-lactone 6-phosphate. Reaction R02736 (zwf), as in step 1 of module M00004.
Step 2: D-Glucono-1,5-lactone 6-phosphate => 6-Phospho-D-gluconate. Reaction R02035 (pgl), as in step 2 of module M00004.
Step 3: 6-Phospho-D-gluconate => 2-Dehydro-3-deoxy-6-phospho-D-gluconate. 6-Phospho-D-gluconate <=> 2-Dehydro-3-deoxy-6-phospho-D-gluconate + H2O (R02036, EC 4.2.1.12). Catalysed by phosphogluconate dehydratase: edd (DO74_2860).
Step 4: 2-Dehydro-3-deoxy-6-phospho-D-gluconate <=> D-Glyceraldehyde 3-phosphate + Pyruvate (R05605, EC 4.1.2.14). Catalysed by 2-dehydro-3-deoxyphosphogluconate aldolase / (4S)-4-hydroxy-2-oxoglutarate aldolase: eda (DO74_2362).

Further reactions:
* D-Fructose 1,6-bisphosphate <=> D-Glyceraldehyde 3-phosphate. D-Fructose 1,6-bisphosphate <=> Glycerone phosphate + D-Glyceraldehyde 3-phosphate (R01068, EC 4.1.2.13). Catalysed by fructose-bisphosphate aldolase, class II: fba (DO74_2775).
* D-Ribose 5-phosphate <=> 5-Phospho-alpha-D-ribose 1-diphosphate. ATP + D-Ribose 5-phosphate <=> AMP + 5-Phospho-alpha-D-ribose 1-diphosphate (R01049, EC 2.7.6.1). Catalysed by ribose-phosphate pyrophosphokinase: prs (DO74_384).
* 2-Dehydro-3-deoxy-D-gluconate => 2-Dehydro-3-deoxy-6-phospho-D-gluconate. ATP + 2-Dehydro-3-deoxy-D-gluconate <=> ADP + 2-Dehydro-3-deoxy-6-phospho-D-gluconate (R01541, EC 2.7.1.45). Catalysed by 2-dehydro-3-deoxygluconokinase: DO74_1020.
* D-Xylulose 5-phosphate => D-Glyceraldehyde 3-phosphate. D-Xylulose 5-phosphate + Orthophosphate <=> Acetyl phosphate + D-Glyceraldehyde 3-phosphate + H2O (R01621, EC 4.1.2.9). Catalysed by xylulose-5-phosphate/fructose-6-phosphate phosphoketolase: DO74_2107.
* D-Fructose 1,6-bisphosphate => D-Fructose 6-phosphate. D-Fructose 1,6-bisphosphate + H2O <=> D-Fructose 6-phosphate + Orthophosphate (R00762, EC 3.1.3.11). Catalysed by fructose-1,6-bisphosphatase I: DO74_2774; fructose-1,6-bisphosphatase II / sedoheptulose-1,7-bisphosphatase: glpX (DO74_622).
* alpha-D-Glucose 6-phosphate <=> beta-D-Fructose 6-phosphate (R02740, EC 5.3.1.9). Catalysed by glucose-6-phosphate isomerase: DO74_1551.
* D-Glycerate => 2-Phospho-D-glycerate. D-Glycerate + ATP <=> 2-Phospho-D-glycerate + ADP (R08572, EC 2.7.1.165). Catalysed by glycerate 2-kinase: DO74_1486.
* D-Ribose <=> D-Ribose 5-phosphate. ATP + D-Ribose <=> ADP + D-Ribose 5-phosphate (R01051, EC 2.7.1.15). Catalysed by ribokinase: rbsK (DO74_2437).
* alpha-D-Ribose 1-phosphate <=> D-Ribose 5-phosphate (R01057, EC 5.4.2.2). Catalysed by phosphoglucomutase: pgm (DO74_1805).
* Deoxyribose <=> 2-Deoxy-D-ribose 5-phosphate. 2-Deoxy-D-ribose 5-phosphate + ADP <=> Deoxyribose + ATP (R02750, EC 2.7.1.15). Catalysed by ribokinase: rbsK.
* D-Ribose 1,5-bisphosphate => 5-Phospho-alpha-D-ribose 1-diphosphate. D-Ribose 1,5-bisphosphate + ATP <=> 5-Phospho-alpha-D-ribose 1-diphosphate + ADP (R06836, EC 2.7.4.23). Catalysed by ribose 1,5-bisphosphokinase: phnN (DO74_783).

Modules complete in this genome:
* Glucuronate degradation, glucuronate => pyruvate + glyceraldehyde-3P (M00061)
* Pentose phosphate pathway (Pentose phosphate cycle) (M00004)
* PRPP biosynthesis, ribose-5P => PRPP (M00005)
* Pentose phosphate pathway, oxidative phase, glucose-6P => ribulose-5P (M00006)
* Pentose phosphate pathway, non-oxidative phase, fructose-6P => ribose-5P (M00007)
* Entner-Doudoroff pathway, glucose-6P => glyceraldehyde-3P + pyruvate (M00008)
